AGORA2 Escherichia coli DEC11D: Exchange/demand reaction
Organism: Escherichia coli DEC11D
580 reactions and 117 genes.

- ATP + H2O => ADP + H+ + phosphate in the cytosol. Demand for ATP, Cytosolic, no gene assigned.
- => DNA replication in the cytosol. DNA replication, encoded by BE97_RS02985 and BE97_RS21785 and (WP_001281242.1 or BE97_RS11090) and BE97_RS20360 and (BE97_RS16270 or WP_001382110.1) and (WP_000918806.1 or BE97_RS06875 or WP_000786269.1) and unknown gene and (WP_000072067.1 or BE97_RS03560) and unknown gene and BE97_RS10295 and BE97_RS07040 and unknown gene and BE97_RS03550 and unknown gene and (BE97_RS03545 or WP_000059111.1) and unknown genes and BE97_RS19495 and BE97_RS02165 and (BE97_RS01545 or BE97_RS27790 or WP_000290814.1 or BE97_RS0124365 or BE97_RS23315) and unknown gene and BE97_RS17090 and BE97_RS07075.
- => Protein biosynthesis in the cytosol. Protein biosynthesis, encoded by BE97_RS06285 and BE97_RS05450 and BE97_RS13470 and BE97_RS05515 and BE97_RS05465 and BE97_RS05430 and (BE97_RS07790 or BE97_RS01195) and BE97_RS17955 and BE97_RS14240 and BE97_RS05995 and BE97_RS03540 and BE97_RS00790 and BE97_RS03880 and BE97_RS01945 and BE97_RS05440 and BE97_RS0124620 and BE97_RS22545 and unknown gene and BE97_RS05990 and BE97_RS20110 and BE97_RS04245 and BE97_RS11620 and BE97_RS08855 and BE97_RS14230 and BE97_RS06880 and BE97_RS05525 and BE97_RS05445 and BE97_RS14635 and BE97_RS05495 and BE97_RS01940 and unknown gene and BE97_RS05375 and BE97_RS14245 and (BE97_RS02160 or BE97_RS21205) and unknown gene and BE97_RS05500 and BE97_RS09135 and BE97_RS05415 and BE97_RS00780 and BE97_RS05370 and BE97_RS10360 and BE97_RS00495 and BE97_RS05535 and BE97_RS18150 and BE97_RS14250 and unknown gene and BE97_RS00785 and BE97_RS05455 and BE97_RS05485 and BE97_RS03885 and BE97_RS05480 and BE97_RS05425 and (BE97_RS05510 or BE97_RS21210) and BE97_RS0126815 and BE97_RS21765 and BE97_RS04250 and BE97_RS05475 and BE97_RS05435 and BE97_RS05170 and BE97_RS05470 and (WP_000004454.1 or BE97_RS05565) and BE97_RS05405 and BE97_RS14235 and BE97_RS19485 and BE97_RS01935 and BE97_RS06185 and BE97_RS0125255 and BE97_RS06190 and BE97_RS05460 and BE97_RS09840 and BE97_RS05520 and BE97_RS05420 and BE97_RS09150 and BE97_RS05410 and BE97_RS21860 and BE97_RS13520 and BE97_RS05490.
- => RNA transcription in the cytosol. RNA transcription, encoded by BE97_RS09145 and (WP_000437371.1 or BE97_RS06870) and BE97_RS09360 and (WP_000239730.1 or BE97_RS03535) and unknown gene and BE97_RS06925 and (BE97_RS10655 or WP_000575142.1) and BE97_RS01925 and (WP_001031057.1 or BE97_RS06265) and BE97_RS05530 and unknown gene and BE97_RS01930 and unknown gene.
Boundary reactions, cytosol, leaves the system: 4-Hydroxy-benzyl alcohol; 5-deoxyribose; 5-Methylthio-D-ribose; S-Adenosyl-4-methylthio-2-oxobutanoate; glycolaldehyde; Hydroquinone; Sodium; Biotin; 5-Deoxyadenosine; glycine betaine; KDO(2)-lipid IV(A) with laurate; [ThiS protein].
Boundary reactions, cytosol, both ways: 4,5-dihydroxy-2,3-pentanedione; Produced biomass; 5,6-Dimethylbenzimidazole; Sulfur; Thiocarboxy-[ThiS protein].
Boundary reactions, extracellular space, both ways: 1,5-Diaminopentane; 1-hydroxy S-ibuprofen; 1-hydroxy S-ibuprofen-glucuronide; 1-OH-midazolam-glucuronide; 1-OH-midazolam; 2-Dehydro-3-deoxy-D-gluconate; 2-Demethylmenaquinone 8; 2-hydroxy-atorvastatin-acid / ortho-hydroxy-atorvastatin acid; 2-hydroxy-atorvastatin-acyl-glucuronide; 2-hydroxy-atorvastatin-lactone / ortho-hydroxy-atorvastatin lactone; 2-hydroxy-atorvastatin-lactone-glucuronide; 2-hydroxy-S-ibuprofen; 2-hydroxy S-ibuprofen-glucuronide; 2-Hydroxyphenylacetate; 2-Oxobutanoate; 2-Hydroxycarbamazepine; 2-Hydroxy Carbamazepine Glucuronide; 2-Hydroxymetronidazole; 2-Hydroxymetronidazole Glucuronide; (3,4-dihydroxyphenyl)acetate; L-dopa; 3-hydroxy S-ibuprofen; 3-hydroxy S-ibuprofen-glucuronide; 3-Hydroxyphenylacetate; 3-methoxy-acetaminophen; 3-Hydroxycarbamazepine; 3-Hydroxy Carbamazepine Glucuronide; 3-Hydroxydesloratadine; 3-Hydroxydesloratadine Glucuronide; 3-Hydroxy N-Desethylamiodarone (3-Hydroxy_MDEA) (M8); 3-Hydroxy N-Desethylamiodarone Glucuronide (3-Hydroxy_MDEA_Glc) (M15); 3-Hydroxymorphinan; 3-Hydroxymorphinan O-Glucuronide; 4-Aminobutanoate; 4-Aminobenzoate; 4-Dehydroxytempol; 4-Dehydroxytempol 1-O-Glucuronide; 4-OH-midazolam-glucuronide; (4-hydroxyphenyl)acetaldehyde; 4-Hydroxydiclofenac; 4-Hydroxydiclofenac Glucuronide; 4-Hydroxybenzyl Ketoprofen; 4-Hydroxybenzyl Ketoprofen Glucuronide; 4-Hydroxy Levamisole (M1); 4-Hydroxy Levamisole Glucuronide; 4-Hydroxymethamphetamine; 4-Hydroxymethamphetamine Glucuronide; 4-Hydroxypropanolol; 4-Hydroxypropranolol Glucuronide; 4-Hydroxytriazolam; 4-Hydroxy Triazolam Glucuronide; 4-Hydroxyvoriconazole; 4-Hydroxyvoriconazole Glucuronide; 4-OH-midazolam; 5-Fluorouracil; 5-Methyltetrahydrofolate; 5-Hydroxy-Sulfapyridine; 5-Hydroxy-Sulfapyridine-O-Glucuronide; 5-hydroxy-fluvastatin; 5-hydroxy-fluvastatin-glucuronide; 6-beta-OH-gliclazide; 6-beta-OH-gliclazide-glucuronide; 6-hydroxy-fluvastatin; 6-hydroxy-fluvastatin-glucuronide; 7-Aminoclonazepam; 7-beta-OH-gliclazide; 7-beta-OH-gliclazide-glucuronide; 7-Dehydrochenodeoxycholate; 3alpha,12alpha-Dihydroxy-7-oxo-5beta-cholanate; 7-hydroxy-Efavirenz; 7-hydroxy-Efavirenz Glucuronide; 8,14-Dihydroxyefavirenz; 8,14-Dihydroxyefavirenz Glucuronide; 8-hydroxy-Efavirenz; 8-hydroxy-Efavirenz Glucuronide; chenodeoxycholate; L-cysteate(1-); N-Hydroxylated Phenacetin; N-Hydroxylated Phenacetin Glucuronide; R-6-Hydroxywarfarin; R-6-Hydroxywarfarin Glucuronate; R-7-Hydroxywarfarin; R-7-Hydroxy Warfarin Glucuronate; R-8-Hydroxywarfarin; R-8-Hydroxywarfarin Glucuronate; S-4-Hydroxywarfarin; S-4-Hydroxywarfarin Glucuronate; S-6-Hydroxywarfarin; S-6-Hydroxywarfarin Glucuronate; Acetate; Acetyl 4-Aminobenzoylglycine; Acetyl 4-Aminobenzoylglycine Glucuronide; Acetaldehyde; N-acetyl-D-glucosamine; acetaminophen/ paracetamol; Acetaminophen Glucuronide; Acetaminophen glucuronide; Adenosine; Adenosylcobalamin; 2-Oxoglutarate; D-alanine; L-alanine; L-alanyl-L-aspartate; L-alanyl-L-glutamine; L-alanyl-L-glutamate; L-alanylglycine; L-alanyl-L-histidine; L-alanyl-L-leucine; L-alanyl-L-threonine; Allantoin; 4-Hydroxyalprazolam; 4-Hydroxyalprazolam Glucuronide; Alpha-Hydroxyalprazolam; Alpha-Hydroxyalprazolam Glucuronide; Desmethylalfentanil (AM14); Desmethylalfentanil Glucuronide (AM14 Glucuronide); AM1c (cyclosporine); AM1c-glucuronide (cyclosporine); N-(4-Hydroxyphenyl)Propanamide (AM5); N-(4-Hydroxyphenyl)Propanamide Glucuronide (AM5 Glucuronide); Desmethylnoralfentanil (AM6); Desmethylnoralfentanil Glucuronide (AM6 Glucuronide); Amiodarone; Carboxylamiodarone (M12); Carboxylamiodarone Glucuronide (M19); Amiodarone Glucuronide (M16); 4-Aminobenzoylglycine; 4-Aminobenzoylglycine Glucuronide; Oxidation Product Of M3 M6; Amantadine M6 Glucuronide; 7-Amino Nitrozepam; L-arabinose; Arbutin; L-arginine; L-asparagine; arsenite; arsenate; L-aspartate; atorvastatin-acid; atorvastatin-acyl-glucuronide / G2; atorvastatin-ether-glucuronide -G1; atorvastatin-lactone; atorvastatin-lactone-ether-glucuronide / G3; (Bis-(P-Hydroxyphenyl)-Pyridyl-2-Methane; Bis-(P-Hydroxy-Phenyl)-Pyridyl-2-Methane Glucuronide; BILR 355; BILR M10; BILR M12; BILR M14; BILR M15.
Boundary reactions, extracellular space, both ways: BILR M16; BILR M7; Bosentan; Bosentan Glucuronide; Biotin; butanesulfonate; benzoate; Benzoic Acid Glucuronide; Benzamide; calcium(2+); S-carboxy ibuprofen; S-carboxy ibuprofen glucuronide; Cob(I)alamin; Cob(II)alamin; Carbamazepine; Carbamazepine Glucuronide; Cadmium; CD6168; CD6168 Glucuronide; cellobiose; L-cysteinylglycine; Chloramphenicol; Chloramphenicol 3-Glucuronide; Choline; Cholate; Citrate; Chloride; Celecoxib; Carboxycelecoxib; Carboxycelecoxib Glucuronide; Celecoxib Glucuronide; Clopidogrel Carboxylic Acid; Clopidogrel Acyl-Beta-D-Glucuronide; Carbon dioxide; Co2+; L-Carnitine; cerivastatin-M1; cerivastatin-M23; cytosine; crotonobetaine; Cu2+; cerivastatin-M1-glucuronide; cerivastatin-M23-glucuronide; Cyanate; Cytidine; Clonazepam; Deaminated Amiodarone (M5); Deaminated Amiodarone Glucuronide (M14); 2-deoxyadenosine; Diclofenac; Diclofenac Acyl Glucuronide; deoxycholic acid; Deoxycytidine; Di-N-Desethylamiodarone (DDEA); Di-N-Desethylamiodarone Glucuronide Conjugate (DDEA_Glc); Desmethylastemizole; Desmethylastemozole Glucuronide; Gemcitabine; 2,2-Difluorodeoxyuridine; glycochenodeoxycholate; Deoxyguanosine; 2,3-dihydroxicinnamic acid; 3-(2,3-Dihydroxyphenyl)propanoate; Digoxin; Digoxin 16-Glucuronide; Deoxyinosine; Deleobuvir; Deleobuvir Glucuronide; Dimethylamine; Dimethyl sulfide; Dimethyl sulfoxide; 5-O-Desmethyl Donepezil; 6-O-Desmethyldonepezil; Donepezil Metabolite M11; Donepezil Metabolite M12; Donepezil Metabolite M13; Donepezil Metabolite M14; Donepezil Metabolite M9; Etravarine Dihydroxylated (M4, M5, M6); Etravarine Dihydroxylated Glucuronide; Dihydroxyvoriconazole; Dihydroxyvoriconazole Glucuronide; Dopamine; 2-deoxy-D-ribose; Deoxyuridine; Dextrorphan; Dextrorphan O-Glucuronide; Efavirenz; Efavirenz Glucuronide; Eltrombopag; Eltrombopag Glucuronide (M2); Eltrombopag M3 (Glucuronide Conjugate); Eltrombopag M4 (Glucuronide Conjugate); Estradiol c; 17beta-estradiol 3-glucosiduronic acid; Estriol c; 16-Glucuronide-estriol; Estrone cytosol; estrone 3-glucosiduronic acid; Ethanolamine; ethanesulfonate; Ethanol; Ezetimibe; Ezetimibe Glucuronide; formaldehyde; 5-Fluorocytosine; Fe2+; Fe3+; Ferrichrome; Folate; Formate; D-Fructose; D-Fructuronate; L-Fucose 1-phosphate; Fumarate; fluvastatin; fluvstatin-glucuronide; des-isopropyl-dihydro-fluvastatin-tetranor; des-isopropyl-dihydro-fluvastatin-tetranor-glucuronide; D-Glucose 6-phosphate; D-Galactose; D-Galactarate; D-Galactonate; galactitol; D-Galacturonate; D-Glucosamine; gamma-butyrobetaine; glycocholate; glucuronide-conjugate of 3-methoxy-acetaminophen; D-glucose; D-gluconate; D-glucarate(2-); D-glucuronate; L-glutamine; Galantamine; Galantamine Glucuronide; L-glutamate; Glycine; Glycyl-L-asparagine; Glycyl-L-aspartate; glycine betaine; Glycerol; Glycerol 3-phosphate; glycolate; Gly-Cys; Glycyl-L-glutamine; Glycyl-L-glutamate; Glycylleucine; Glycyl-L-methionine; Glycylphenylalanine.
Boundary reactions, extracellular space, both ways: Glycylproline; Glycyl-L-tyrosine; Gemfibrozil; Gemfibrozil 1-O-Beta-Glucuronide; Gemfibrozil M1 (4-Ring Hydroxylated Metabolite); Gemfibrozil M2 (Benzyl Alcohol Metabolite); Gemfibrozil M3 (Benzoic Acid Metabolite); M3 Glucuronide; M2 Glucuronide; M1 Glucuronide; Guanosine; glucuronide-thiomethyl-acetaminophen conjugate; proton; Hydrogen; Water; Hexadecanoate (n-C16:0); hexanesulfonate; Hg2+; L-histidine; Hesperetin; Hesperetin 3,7-Diglucuronide; Hesperetin 3-O-Glucuronide (Aglycone Of Hesperidin); Hesperetin 3-O-Sulfate; Hesperetin 3-O-Glucuronide 7-Sulfate; Hesperetin 7-O-Glucuronide (Aglycone Of Hesperidin); Hesperetin 7-O-Sulfate; Hesperetin 7-O-Glucuronide 3-Sulfate; Hypoxanthine; ibuprofen-S; ibuprofen acyl glucuronide; L-Idonate; L-isoleucine; Indomethacin; Indomethacin Glucuronide; indole-3-acetate; Indole; Inosine; Indinavir; Indanyl Glucuronide M1; Isethionic acid; Isosorbide 5-Mononitrate; Isosorbide 5-Mononitrate 2-Beta-D-Glucuronide; potassium; Ketoprofen (2-(3-Benzoylphenyl)Propionic Acid); Ketoprofen Glucuronide; D-lactate; L-lactate; Lactulose; Lactose; L-leucine; Losartan-E3174/ losartan-M6; Losartan; Losartan-N1-glucuronide; Losartan-M4 (glucuronide derivative); Losartan-N2-glucuronide / Losartan-M7; L-lysine; L-malate; Maltose; Maltohexaose; maltotriose; D-Mannose; D-Mannose 6-phosphate; mannotriose (beta-1,4); Midazolam; Midazolam Glucuronide; Midazolam-Glucuronide; Melibiose; methanol; D-Methionine; L-methionine; L-methionyl-L-alanine; L-methionine-R-sulfoxide; L-Methionine Sulfoxide; magnesium; Misonidazole; Misonidazole Glucuronide; Mn2+; D-Mannitol; 3-(n-Morpholino)Propanesulfonic Acid; Menaquinone 7; Menaquinone 8; Morphine; Morphine 3-Glucuronide; Morphine 6-Glucuronide; methanesulfonate; Metronidazole; Metronidazole Beta-D-Glucuronide; Sodium; Nicotinate; Nicotinamide; Nitrosochloramphenicol; Ammonium; NMN; Nitrite; Nitrate; Nisoldipine (M5); Nisoldipine (M5) Glucuronide; Norverapamil; Norverapamil Glucuronide; Nitrazepam, Benzalin, Neozepam; O2; octadecanoate (n-C18:0); O-Desmethylepigalantamine; O-Desmethylepigalantamine Glucuronide; O-Desmethylgalantamine; O-Desmethylgalantamine Glucuronide; Etravarine Monohydroxylated (M1, M2, M3); Etravarine Monohydroxylated Glucuronide (M7); P-Hydroxyphenobarbital; Phenobarbital O-Glucuronide; Ornithine; oxalate(2-); phenylacetate; Lead; p-Cresol; L-phenylalanine; Protoheme; p-hydroxyphenylpropionic acid; 3-(3-Hydroxyphenyl)Propionate Glucuronide; Phenacetin Glucuronide; hydrogenphosphate; Pimelate; (R)-Pantothenate; Propionate; Diphosphate; Phenylpropanoate; L-proline; Probenecid; Probenecid Acyl Beta-D-Glucuronide; Prontosil; Prontosil Glucuronide; Propranolol; Propranolol Glucuronide; Paroxetine Mi; Paroxetine Mii; Paroxetine Mii Glucuronide; Paroxetine Mi Glucuronide; Putrescine; pitavastatin; pitavastatin-glucuronide; pravastatin; pravastatin glucuronide; Pyridoxamine; Pyridoxal; Pyridoxine; R406; Lactam N-Glucuronide Of R406; R529; Glucuronide R529; R788 (Fostamatinib).
Boundary reactions, extracellular space, both ways: Regorafenib; regorafenib-N-ß-glucuronide; Repaglinide; Repaglinide Acyl-Beta-D-Glucuronide; D-ribose; Riboflavin; L-Rhamnose; SKF 104557 (N-Despropyl Ropinirole); SKF 104557 Carbamyl Glucuronide; SKF 96990; SKF 96990 Glucuronide; Hydroxy Ropinirole; SKF 89124 Glucuronide; rosuvastatin; rosuvastatin-glucuronide; Salicin; Sb-611855 (Intermediate Of M3); Sb_Y (Intermediate Of M4); D-glucitol; SCH 488128; SCH 57871; SCH 57871 Glucuronide; selenate; selenite; D-serine; L-serine; Nw 1689 (N-Dealkylated Safinamide); Nw 1689 Acyl Glucuronide; Sulfathiazole; Sulfathiazole Glucuronide; Siroheme; simvastatin-acyl-glucuronide; 2-Sulfamoylacetylphenol; 2-Sulfamoylacetylphenol Glucuronide; simvastatin dihydroxy acid form; SN-38; SN38 glucuronide; sulfate; Spermidine; Sulfinpyrazone; Sulfinpyrazone Glucuronide; Sulfinpyrazone Sulfone; Sulfinpyrazone Sulfone Glucuronide; Sitagliptin; Sitagliptin M3 (Ether Glucuronide Conjugate Of A Hydroxylated Derivative); Sitagliptin M4 (N-Carbomyl Glucuronide Conjugate); Stachyose; Succinate; Sucrose; sulfoacetate; D-Tagaturonate; N-(2-Methyl-3-Chlorophenyl)-Anthranilic Acid; Taurine; taurocholate; taurochenodeoxycholate; Taurodeoxycholic acid; Troglitazone; Troglitazone Glucuronide; 5,6,7,8-Tetrahydrofolate; Thiamin; L-threonine; thiomethyl-sulphoxide-conjugate-acetaminophen; Thymidine; Tolfenamic Acid; Tolfenamic Acid 1A; Tolfenamic Acid 1B; Tolfenamic Acid 1X; Tolfenamic Acid 2; Tolfenamic Acid 2A; Tolfenamic Acid 3; Tolfenamic Acid 4; N-(2-Hydroxymethyl-3-Chlorophenyl)-Anthranilic Acid; N-(2-Hydroxymethyl-3-Chloro-4-Hydroxyphenyl)-Anthranilic Acid; N-(2-Formyl-3-Chlorophenyl) Anthranilic Acid; N-(2-Methyl-3- Chloro-4-Hydroxyphenyl)-Anthranilic Acid; Tolfenamic Acid M4A; N-(2-Methyl-3-Chloro-5-Hydroxyphenyl)-Anthranilic Acid; Tolfenamic Acid M5A; Tolfenamic Acid M5B; N-(2-Carboxy-3-Chlorophenyl)-Anthranilic Acid; N-(2-Methyl-3-Chloro-4-Metoxyphenyl)-Anthranilic Acid; Telmisartan; Telmisartan Glucuronide; trimethylamine; thiomethyl-conjugate-acetaminophen; Trimethylamine N-oxide; Tolcapone; Tolcapone N-Acetyl Amino Metabolite; Tolcapone N-Acetyl Amino Glucuronide; Tolcapone Amine Derivative; Tolcapone Amine Glucuronide; Tolcapone 3-Beta-D-Glucuronide; Tempol 1-O-Glucuronide And 4-O-Glucoside; Tempol 4-O-Glucoside; Tempol 4-O-Glucuronide; Tempol Hydroxylamine; Trehalose; L-tryptophan; thiomethyl-sulphoxide-acetaminophen-glucuronide; thiosulfate(2-); tetradecanoate (n-C14:0); L-tyrosine; uracil; Uridine; L-valine; Xanthine; xanthosine; aldehydo-D-xylose; Zinc.

Genes: BE97_RS02985, BE97_RS21785, WP_001281242.1, BE97_RS11090, BE97_RS20360, BE97_RS16270, WP_001382110.1, WP_000918806.1, BE97_RS06875, WP_000786269.1, WP_000072067.1, BE97_RS03560, BE97_RS10295, BE97_RS07040, BE97_RS03550, BE97_RS03545, WP_000059111.1, BE97_RS19495, BE97_RS02165, BE97_RS01545, BE97_RS27790, WP_000290814.1, BE97_RS0124365, BE97_RS23315, BE97_RS17090, BE97_RS07075, BE97_RS06285, BE97_RS05450, BE97_RS13470, BE97_RS05515, BE97_RS05465, BE97_RS05430, BE97_RS07790, BE97_RS01195, BE97_RS17955, BE97_RS14240, BE97_RS05995, BE97_RS03540, BE97_RS00790, BE97_RS03880, BE97_RS01945, BE97_RS05440, BE97_RS0124620, BE97_RS22545, BE97_RS05990, BE97_RS20110, BE97_RS04245, BE97_RS11620, BE97_RS08855, BE97_RS14230, BE97_RS06880, BE97_RS05525, BE97_RS05445, BE97_RS14635, BE97_RS05495, BE97_RS01940, BE97_RS05375, BE97_RS14245, BE97_RS02160, BE97_RS21205, BE97_RS05500, BE97_RS09135, BE97_RS05415, BE97_RS00780, BE97_RS05370, BE97_RS10360, BE97_RS00495, BE97_RS05535, BE97_RS18150, BE97_RS14250, BE97_RS00785, BE97_RS05455, BE97_RS05485, BE97_RS03885, BE97_RS05480, BE97_RS05425, BE97_RS05510, BE97_RS21210, BE97_RS0126815, BE97_RS21765, BE97_RS04250, BE97_RS05475, BE97_RS05435, BE97_RS05170, BE97_RS05470, WP_000004454.1, BE97_RS05565, BE97_RS05405, BE97_RS14235, BE97_RS19485, BE97_RS01935, BE97_RS06185, BE97_RS0125255, BE97_RS06190, BE97_RS05460, BE97_RS09840, BE97_RS05520, BE97_RS05420, BE97_RS09150, BE97_RS05410, BE97_RS21860, BE97_RS13520, BE97_RS05490, BE97_RS09145, WP_000437371.1, BE97_RS06870, BE97_RS09360, WP_000239730.1, BE97_RS03535, BE97_RS06925, BE97_RS10655, WP_000575142.1, BE97_RS01925, WP_001031057.1, BE97_RS06265, BE97_RS05530, BE97_RS01930